Skeletal Muscle ['T3(81363)'] (ACabbia/tissueModels-distance): Pentose and glucuronate interconversions
Organism: an organism or community that the file does not name
6 reactions and 4 genes.
The model file names no subsystems; reactions are grouped by the subsystem or pathway that their identifiers have in BiGG, VMH, KEGG or MetaCyc, so a group may be only a fragment of its pathway.

reaction | equation | compartment | EC | gene rule | PMID
ARABR: arabinose reductase | L-arabinose + H+ + NADPH(4-) -> L-arabinitol + NADP(3-) | cytoplasm | 1.1.1.2, 1.1.1.21 | HGNC:380 or HGNC:381 or HGNC:389 | -
ABTD: L-arabinitol 4-dehydrogenase | L-arabinitol + NAD(1-) <-> H+ + NADH(2-) + L-xylulose | cytoplasm | 1.1.1.12 | - | -
GULN3D: L-gulonate 3-dehydrogenase | L-gulonate + NAD(1-) <-> 3-dehydro-L-gulonate + H+ + NADH(2-) | cytoplasm | 1.1.1.45 | - | -
DGULND: dehydro-L-gulonate decarboxylase | 3-dehydro-L-gulonate + H+ <-> CO2 + L-xylulose | cytoplasm | 4.1.1.34 | - | -
XYLUR: xylulose reductase | H+ + NADPH(4-) + L-xylulose <-> NADP(3-) + xylitol | cytoplasm | 1.1.1.10 | HGNC:18985 | -
GULNDer: gulonate dehydrogenase, endoplasmic reticulum | D-glucuronate + H+ + NADPH(4-) <-> L-gulonate + NADP(3-) | endoplasmic reticulum | 1.1.1.19, 1.1.1.2 | - | -

Genes: HGNC:380, HGNC:381, HGNC:389, HGNC:18985